One subsystem of SRR9275277.asm1 (Gibbons-Lab/2021_microbiome_course_data), a genome-scale metabolic model of an organism or community that the file does not name: 13 reactions and 11 genes.
The model file names no subsystems; reactions are grouped by the subsystem or pathway that their identifiers have in BiGG, VMH, KEGG or MetaCyc, so a group may be only a fragment of its pathway.

reaction | equation | compartment | EC | gene rule | PMID
Agmatine deaminase | Agmatine + H2O => N-Carbamoylputrescine + Ammonium | cytosol | 3.5.3.12 | k141_66_10 | -
N-carbamoylputrescine amidohydrolase | N-Carbamoylputrescine + 2 H2O + H+ => Bicarbonate + Ammonium + Putrescine | cytosol | - | k141_66_9 | -
Allantoinase | Allantoin + H2O => Allantoate + H+ | cytosol | 3.5.2.5 | k141_31_129 | -
Glycine cleavage system, cytosol | CO2 + 5,10-Methylenetetrahydrofolate + NADH + Ammonium => Glycine + NAD+ + 5,6,7,8-Tetrahydrofolate | cytosol | 1.4.4.2, 1.8.1.4, 2.1.2.10 | k141_31_77 | -
Carboxylic acid dissociation | CO2 + H2O <=> Carbonic acid | cytosol | - | k141_70_94 | -
NADH:flavorubredoxin oxidoreductase | H+ + NADH + 2 Nitric oxide => H2O + Nitrous oxide + NAD+ | cytosol | 1.7.1.14 | k141_64_90 or (k141_60_20 and k141_64_90) | -
Nitrous oxide reductase (nadh) | H+ + Nitrous oxide + NADH => H2O + Nitrogen + NAD+ | cytosol | 1.7.99.6 | k141_60_157 | -
Nitrite Reductase (NADPH) | 5 H+ + 3 NADPH + Nitrite => 2 H2O + 3 NADP+ + Ammonium | cytosol | 1.7.1.4 | k141_60_20 | -
Nitrite Reductase (Ubiquinole-8, periplasm) | 2 H+ [periplasm] + Nitrite [periplasm] + 3 Ubiquinol-8 [cytosol] => 2 H2O [periplasm] + Ammonium [periplasm] + 3 Ubiquinone-8 [cytosol] | several | - | k141_60_163 | -
Nitrite Reductase (Menaquinole-8, periplasm) | 2 H+ [periplasm] + 3 Menaquinol 8 [cytosol] + Nitrite [periplasm] => 2 H2O [periplasm] + 3 Menaquinone 8 [cytosol] + Ammonium [periplasm] | several | - | k141_60_163 | -
Ureidoglycolate hydrolase | H2O + 2 H+ + (-)-Ureidoglycolate => CO2 + Glyoxylate + 2 Ammonium | cytosol | 3.5.1.116, 3.5.3.19 | - | -
Glutamate dehydrogenase (NAD) | L-Glutamate + H2O + NAD+ <=> 2-Oxoglutarate + 2 H+ + NADH + Ammonia | cytosol | 1.4.1.2, 1.4.1.3, 1.4.1.4 | k141_16_179 | -
L-glutamate ferredoxin oxidoreductase | 2-Oxoglutarate + 2 Reduced ferredoxin + L-Glutamine + 2 H+ => 2 Oxidized ferredoxin + 2 L-Glutamate | cytosol | 1.4.7.1 | k141_66_102 | -

Genes: k141_66_10, k141_31_129, k141_66_9, k141_16_179, k141_66_102, k141_31_77, k141_70_94, k141_60_157, k141_64_90, k141_60_20, k141_60_163

Subsystem: Nitrogen metabolism